One subsystem of EMBL GEMs Clostridium ihumii AP5, a genome-scale metabolic model of Clostridium ihumii AP5: 7 reactions and 3 genes.
The model file names no subsystems; reactions are grouped by the subsystem or pathway that their identifiers have in BiGG, VMH, KEGG or MetaCyc, so a group may be only a fragment of its pathway.

1. Acetolactate synthase, EC 2.2.1.6
   H+ + 2 Pyruvate -> (S)-2-Acetolactate + CO2  (cytosol)
   Genes: WP_040330410.1

2. Ketol-acid reductoisomerase (2,3-dihydroxy-3-methylbutanoate), EC 1.1.1.86
   (R)-2,3-Dihydroxy-3-methylbutanoate + NADP+ <-> (S)-2-Acetolactate + H+ + NADPH  (cytosol)

3. Dihydroxy-acid dehydratase (2,3-dihydroxy-3-methylbutanoate), EC 4.2.1.9
   (R)-2,3-Dihydroxy-3-methylbutanoate -> 3-Methyl-2-oxobutanoate + H2O  (cytosol)

4. Valine transaminase, EC 2.6.1.6
   2-Oxoglutarate + L-Valine <-> 3-Methyl-2-oxobutanoate + L-Glutamate  (cytosol)
   Genes: WP_040329487.1

5. Isoleucine transaminase, EC 2.6.1.42
   2-Oxoglutarate + L-Isoleucine <-> (S)-3-Methyl-2-oxopentanoate + L-Glutamate  (cytosol)
   Genes: WP_040329487.1

6. Leucine transaminase, EC 2.6.1.67
   2-Oxoglutarate + L-Leucine <-> 4-Methyl-2-oxopentanoate + L-Glutamate  (cytosol)
   Genes: WP_040329487.1

7. L-threonine deaminase, EC 4.3.1.19
   L-Threonine -> 2-Oxobutanoate + Ammonium  (cytosol)
   Genes: WP_034438539.1

Subsystem: Valine, leucine, and isoleucine metabolism